O-glycan degradation in Clostridium botulinum BKT015925
Subsystem of AGORA2 Clostridium botulinum BKT015925, a genome-scale metabolic model of Clostridium botulinum BKT015925, version 2.01. It holds 4 reactions and 1 gene.

1. GD1b synthase (GD1BS)
   CMP-N-acetyl-beta-neuraminate(2-) + ganglioside GM1 ⇌ CMP + GD1b + proton  (cytosol)
   Genes: CBC4_RS06305

2. GD2 synthase (GD2S)
   N-Acetyl-D-galactosaminyl-1,4-beta-N-acetylneuraminyl-2,3-alpha-D- galactosyl-1,4-beta-D-glucosylceramide + CMP-N-acetyl-beta-neuraminate(2-) ⇌ CMP + GD2 + proton  (cytosol)
   Genes: CBC4_RS06305

3. GQ1 synthase (GQ1S)
   CMP-N-acetyl-beta-neuraminate(2-) + GT1a ⇌ CMP + GQ1 + proton  (cytosol)
   Genes: CBC4_RS06305

4. GT1b synthase (GT1BS)
   CMP-N-acetyl-beta-neuraminate(2-) + N-acetylneuraminosyl-D-galactosyl-N-acetyl-D-galactosaminyl-(N-acetylneuraminosyl)-D-galactosyl-D-glucosylceramide dianion ⇌ CMP + GT1b + proton  (cytosol)
   Genes: CBC4_RS06305